One subsystem of 487215.4 (emmamglass/PATHGENN), a genome-scale metabolic model of Streptococcus pyogenes Alab49: 24 reactions and 32 genes.
The model file names no subsystems; reactions are grouped by the subsystem or pathway that their identifiers have in BiGG, VMH, KEGG or MetaCyc, so a group may be only a fragment of its pathway.
The model names genes by KEGG entries, such as stz:SPYALAB49_000069. These are probably homologs, not this organism's own genes.

- Ethanol + NAD <=> NADH + H+ + Acetaldehyde in the cytosol. ALCOHOL-DEHYDROG-RXN (EC 1.1.1.1, 1.1.1.71), encoded by stz:SPYALAB49_000069 or spg:SpyM3_0037 or std:SPPN_10495.
- Glucose-1-phosphate <=> D-glucose-6-phosphate in the cytosol. Phosphoglucomutase (EC 5.4.2.2, 5.4.2.5), encoded by spg:SpyM3_0864 or salx:SALLE_v1c03860 or stz:SPYALAB49_001217.
- D-glucose-6-phosphate <=> beta-D-Glucose 6-phosphate in the cytosol. Glucose-6-Phosphate Isomerase (EC 5.1.3.15, 5.3.1.9), encoded by eri:EEI45_01100 or stz:SPYALAB49_000221.
- beta-D-Glucose 6-phosphate <=> D-fructose-6-phosphate in the cytosol. Glucose-6-Phosphate Isomerase (EC 5.3.1.9), encoded by eri:EEI45_01100 or stz:SPYALAB49_000221.
- Salicin-6P + H2O <=> Saligenin + beta-D-Glucose 6-phosphate in the cytosol. Salicin 6-phosphate glucohydrolase (EC 3.2.1.86), encoded by stz:SPYALAB49_001291 or spj:MGAS2096_Spy0489 or stz:SPYALAB49_001076.
- Arbutin-6P + H2O <=> Quinol + beta-D-Glucose 6-phosphate in the cytosol. Arbutin 6-phosphate glucohydrolase (EC 3.2.1.86), encoded by stz:SPYALAB49_001291 or spj:MGAS2096_Spy0489 or stz:SPYALAB49_001076.
- ATP + beta-D-Glucose <=> ADP + H+ + beta-D-Glucose 6-phosphate in the cytosol. Glucokinase (EC 2.7.1.1, 2.7.1.2), encoded by spy:SPy_1529 or fmo:C4N19_01680 or pnr:AT302_01195 or myl:C3E77_01360 or ljo:LJ_0195.
- ALPHA-D-GLUCOSE + ATP <=> ADP + H+ + 6-O-phosphonato-alpha-D-glucopyranose in the cytosol. ATP:alpha-D-glucose 6-phosphotransferase (EC 2.7.1.1, 2.7.1.2), encoded by spy:SPy_1529 or fmo:C4N19_01680 or pnr:AT302_01195 or myl:C3E77_01360 or ljo:LJ_0195.
- 6-O-phosphonato-alpha-D-glucopyranose <=> 6-O-phosphonato-beta-D-fructofuranose in the cytosol. RXN-6182 (EC 5.3.1.9), encoded by eri:EEI45_01100 or stz:SPYALAB49_000221.
- ATP + 6-O-phosphonato-beta-D-fructofuranose <=> 1,6-di-O-phosphonato-beta-D-fructofuranose + ADP + H+ in the cytosol. 6-phosphofructokinase (EC 2.7.1.11), encoded by spm:spyM18_1231.
- 1,6-di-O-phosphonato-beta-D-fructofuranose <=> Glycerone-phosphate + Glyceraldehyde3-phosphate in the cytosol. 1,6-Diphosphofructose aldolase (EC 4.1.2.13), encoded by spy:SPy_1889.
- Glyceraldehyde3-phosphate <=> Glycerone-phosphate in the cytosol. Triosephosphate Isomerase (EC 5.3.1.1), encoded by stz:SPYALAB49_000540.
- H2O + NADP + Glyceraldehyde3-phosphate <=> 3-Phosphoglycerate + NADPH + 2 H+ in the cytosol. D-glyceraldehyde 3-phosphate:NADP+ oxidoreductase (EC 1.2.1.9), encoded by spb:M28_Spy1112.
- ATP + 3-Phosphoglycerate <=> 1,3-Bisphospho-D-glycerate + ADP in the cytosol. 3-PGK (EC 2.7.2.3), encoded by spy:SPy_1881 or dsd:GD606_04755.
- NAD + Phosphate + Glyceraldehyde3-phosphate <=> NADH + H+ + 1,3-Bisphospho-D-glycerate in the cytosol. 3-phosphoglyceraldehyde dehydrogenase (EC 1.2.1.12, 1.2.1.59), encoded by stz:SPYALAB49_000266.
- 3-Phosphoglycerate <=> 2-Phospho-D-glycerate in the cytosol. 2-Phospho-D-glycerate 2,3-phosphomutase (EC 5.4.2.1, 5.4.2.11, 5.4.2.12), encoded by spy:SPy_1429.
- 2-Phospho-D-glycerate <=> H2O + Phosphoenolpyruvate in the cytosol. 14-3-2-protein (EC 4.2.1.11), encoded by spy:SPy_0731.
- ADP + Phosphoenolpyruvate + H+ <=> ATP + Pyruvate in the cytosol. ATP:pyruvate 2-O-phosphotransferase (EC 2.7.1.40), encoded by spy:SPy_1282.
- TPP + Pyruvate + H+ => 2-Hydroxyethyl-ThPP + CO2 in the cytosol. pyruvate dehydrogenase E1 component alpha subunit (EC 1.2.4.1, 2.2.1.6, 4.1.1.1), encoded by spz:M5005_Spy0752 or spm:spyM18_1009.
- Lipoamide + 2-Hydroxyethyl-ThPP <=> TPP + S-Acetyldihydrolipoamide in the cytosol. 2-(alpha-Hydroxyethyl)thiamine diphosphate:lipoamide (EC 1.2.4.1), encoded by spz:M5005_Spy0752 or spm:spyM18_1009.
- Dihydrolipoamide + Acetyl-CoA <=> CoA + S-Acetyldihydrolipoamide in the cytosol. DIHYDLIPACETRANS-RXN (EC 2.3.1.12), encoded by stz:SPYALAB49_000780.
- L-Lactate + NAD <=> NADH + Pyruvate + H+ in the cytosol. (S)-Lactate:NAD+ oxidoreductase (EC 1.1.1.27), encoded by spy:SPy_1151.
- D-Glucose <=> beta-D-Glucose in the cytosol. Aldose 1-epimerase (EC 5.1.3.3), encoded by ssv:SSU98_0443.
- Dihydrolipoamide-E + NAD <=> Enzyme N6-(lipoyl)lysine + NADH + H+ in the cytosol. Enzyme N6-(Dihydrolipoyl)Lysine:Nad+ Oxidoreductase; Dihydrolipoyl Dehydrogenase (EC 1.8.1.4), encoded by stz:SPYALAB49_000781.

Genes: stz:SPYALAB49_000069, spg:SpyM3_0037, std:SPPN_10495, eri:EEI45_01100, stz:SPYALAB49_000221, spg:SpyM3_0864, salx:SALLE_v1c03860, stz:SPYALAB49_001217, stz:SPYALAB49_001291, spj:MGAS2096_Spy0489, stz:SPYALAB49_001076, spy:SPy_1529, fmo:C4N19_01680, pnr:AT302_01195, myl:C3E77_01360, ljo:LJ_0195, spz:M5005_Spy0752, spm:spyM18_1009, stz:SPYALAB49_000540, spb:M28_Spy1112, stz:SPYALAB49_000780, spy:SPy_1881, dsd:GD606_04755, stz:SPYALAB49_000266, spy:SPy_1282, spy:SPy_0731, spm:spyM18_1231, spy:SPy_1889, spy:SPy_1151, spy:SPy_1429, ssv:SSU98_0443, stz:SPYALAB49_000781

Subsystem: Glycolysis / Gluconeogenesis